De Novo Triacylglycerol Biosynthesis TG(18:1(11Z)/22:2(13Z,16Z)/24:1(15Z)) (SMP0021980, PW022855)

Organism: Homo sapiens
Category: Metabolite Pathway / Metabolic

Summary:
A triglyceride (TG, triacylglycerol, TAG, or triacylglyceride) is an ester derived from glycerol and three fatty acids. Triglycerides are the main constituents of body fat in humans and other animals, as well as vegetable fat. They are also present in the blood to enable the bidirectional transference of adipose fat and blood glucose from the liver, and are a major component of human skin oils. (Wikipedia) De novo biosynthesis of triglycerides is also known as the phosphatidic acid pathway, and it is mainly associated with the liver and adipose tissue. All membrane-localized enzymes are coloured dark green in the image. First, dihydroxyacetone phosphate (or glycerone phosphate) from glycolysis is used by the cytosolic enzyme glycerol-3-phosphate dehydrogenase [NAD(+)] to synthesize sn-glycerol 3-phosphate. Second, the mitochondrial outer membrane enzyme glycerol-3-phosphate acyltransferase esterifies an acyl-group to the sn-1 position of sn-glycerol 3-phosphate to form 1-acyl-sn-glycerol 3-phosphate (lysophosphatidic acid or LPA). The next three steps are localized to the endoplasmic reticulum membrane. The enzyme 1-acyl-sn-glycerol-3-phosphate acyltransferase converts LPA into phosphatidic acid (1,2-diacyl-sn-glycerol 3-phosphate) by esterifying an acyl-group to the sn-2 position of the glycerol backbone. Next, magnesium-dependent phosphatidate phosphatase catalyzes the conversion of phosphatidic acid into diacylglycerol. Last, the enzyme diacylglycerol O-acyltransferase synthesizes triacylglycerol from diacylglycerol and a fatty acyl-CoA.

Proteins:
Glycerol-3-phosphate acyltransferase 1, mitochondrial (GPAM, Q9HCL2); Glycerol-3-phosphate dehydrogenase [NAD(+)], cytoplasmic (GPD1, P21695); 1-acyl-sn-glycerol-3-phosphate acyltransferase alpha (AGPAT1, Q99943); Diacylglycerol O-acyltransferase 1 (DGAT1, O75907); Phosphatidate phosphatase LPIN1 (LPIN1, Q14693)

Metabolites:
Coenzyme A; DG(18:1(11Z)/22:2(13Z,16Z)/0:0); Dihydroxyacetone phosphate; Docosadienoyl-CoA; Glycerol 3-phosphate; Hydrogen Ion; LPA(18:1(11Z)/0:0); NAD; NADH; Nervonoyl-CoA; PA(18:1(11Z)/22:2(13Z,16Z)); Phosphate; TG(18:1(11Z)/22:2(13Z,16Z)/24:1(15Z)); Water; cis-Vaccenoyl-CoA

Reactions:
1. NADH + Dihydroxyacetone phosphate + Hydrogen Ion => NAD + Glycerol 3-phosphate; catalysed by Glycerol-3-phosphate dehydrogenase [NAD(+)], cytoplasmic (GPD1)
2. Glycerol 3-phosphate + cis-Vaccenoyl-CoA => Coenzyme A + LPA(18:1(11Z)/0:0); catalysed by Glycerol-3-phosphate acyltransferase 1, mitochondrial (GPAM)
3. Docosadienoyl-CoA + LPA(18:1(11Z)/0:0) => Coenzyme A + PA(18:1(11Z)/22:2(13Z,16Z)); catalysed by 1-acyl-sn-glycerol-3-phosphate acyltransferase alpha (AGPAT1)
4. PA(18:1(11Z)/22:2(13Z,16Z)) + Water => DG(18:1(11Z)/22:2(13Z,16Z)/0:0) + Phosphate; catalysed by Phosphatidate phosphatase LPIN1 (LPIN1)
5. DG(18:1(11Z)/22:2(13Z,16Z)/0:0) + Nervonoyl-CoA => Coenzyme A + TG(18:1(11Z)/22:2(13Z,16Z)/24:1(15Z)); catalysed by Diacylglycerol O-acyltransferase 1 (DGAT1)

Linked pathways:
Glycolysis via Dihydroxyacetone phosphate

References:
PMID 18238778, PMID 21873652, PMID 16214399, PMID 8944226, PMID 24549054, PMID 7772607, PMID 14702039, PMID 17974005